KBase model GCF_000565175.1: Amino sugar and nucleotide sugar metabolism
Organism: Spiroplasma culicicola AES-1
6 reactions and 4 genes.
The model file names no subsystems; reactions are grouped by the subsystem or pathway that their identifiers have in BiGG, VMH, KEGG or MetaCyc, so a group may be only a fragment of its pathway.

1. N-Acetyl-D-glucosamine-6-phosphate amidohydrolase, EC 3.5.1.25
   H2O + N-Acetyl-D-glucosamine 6-phosphate <=> Acetate + D-Glucosamine phosphate  (cytosol)
   Genes: SCULI_RS02665

2. D-glucosamine-6-phosphate aminohydrolase (ketol isomerizing), EC 3.5.99.6
   H2O + D-Glucosamine phosphate <=> NH3 + D-fructose-6-phosphate  (cytosol)
   Genes: SCULI_RS03105 and SCULI_RS01050

3. ATP:N-acyl-D-mannosamine 6-phosphotransferase, EC 2.7.1.60
   ATP + N-Acetyl-D-mannosamine <=> ADP + H+ + N-Acetylmannosamine 6-phosphate  (cytosol)
   Genes: SCULI_RS01300

4. Phosphoenolpyruvate:UDP-N-acetyl-D-glucosamine 1-carboxyvinyl-transferase, EC 2.5.1.7
   UDP-N-acetylglucosamine + Phosphoenolpyruvate => Phosphate + UDP-N-acetylglucosamine enolpyruvate  (cytosol)

5. UDP-N-acetylmuramate:NADP+ oxidoreductase, EC 1.1.1.158, 1.3.1.98
   NADPH + H+ + UDP-N-acetylglucosamine enolpyruvate => NADP + UDP-MurNAc  (cytosol)

6. ATP:N-acetyl-D-glucosamine 6-phosphotransferase, EC 2.7.1.59
   ADP + H+ + N-Acetyl-D-glucosamine 6-phosphate => ATP + N-Acetyl-D-glucosamine  (cytosol)

Genes: SCULI_RS02665, SCULI_RS01300, SCULI_RS03105, SCULI_RS01050